# Metabolic pathways - Sander vitreus (walleye) (part 6 of 7)
KEGG pathway svit01100
Organism: Sander vitreus (walleye) (Eukaryotes > Animals > Fishes > other Teleostei)
Projected from a reference pathway through KEGG orthologs, so not all of it need apply to this organism.
Only part of this genome's gene assignments is listed here.

Further reactions
- N-Acylsphingosine <=> Sphingomyelin. Sphingomyelin + H2O <=> N-Acylsphingosine + Choline phosphate (R02541, EC 3.1.4.12). Catalysed by sphingomyelin phosphodiesterase: smpd1 (144527507); sphingomyelin phosphodiesterase 2: smpd2b (144517161); sphingomyelin phosphodiesterase 3: smpd3 (144522702); sphingomyelin phosphodiesterase 4: smpd4 (144517370).
- N-Acylsphingosine <=> Galactosylceramide. Galactosylceramide + H2O <=> D-Galactose + N-Acylsphingosine (R03617, EC 3.2.1.46). Catalysed by galactosylceramidase: galcb.
- Galactosylceramide <=> GM4. Galactosylceramide + N-Acetylneuraminate <=> GM4 + H2O (R04018, EC 3.2.1.18). Catalysed by sialidase-2/3/4: 144527642.
- Galactosylceramide <=> Sulfatide. Sulfatide + H2O <=> Galactosylceramide + Sulfate (R04856, EC 3.1.6.8). Catalysed by arylsulfatase A: arsa (144522046).
- N-Acylsphingosine <=> Ceramide 1-phosphate. Ceramide 1-phosphate + H2O <=> N-Acylsphingosine + Orthophosphate (R06522, EC 3.1.3.4). Catalysed by phospholipid phosphatase: 144518380, plpp2b, plpp3, 144526865, ppap2d, plpp1a, 144535360.
- N-Acylsphingosine <=> Sphingomyelin. N-Acylsphingosine + Phosphatidylcholine <=> Sphingomyelin + 1,2-Diacyl-sn-glycerol (R08969, EC 2.7.8.27). Catalysed by sphingomyelin synthase / ceramide phosphoethanolamine synthase / phosphatidylethanolamine phospholipase C: 144513339, sgms2a (144525148), sgms1a (144532063).
- S-(Hydroxymethyl)glutathione <=> S-Formylglutathione. S-(Hydroxymethyl)glutathione + NAD+ <=> S-Formylglutathione + NADH + H+ (R06983, EC 1.1.1.284). Catalysed by S-(hydroxymethyl)glutathione dehydrogenase / alcohol dehydrogenase: 144524121.
- S-Formylglutathione <=> Formate. S-Formylglutathione + H2O <=> Formate + Glutathione (R00527, EC 3.1.2.12). Catalysed by S-formylglutathione hydrolase: esd (144513689).
- (GlcNAc)2 (Man)5 (Asn)1 <=> (GlcNAc)3 (Man)5 (Asn)1. UDP-N-acetyl-D-glucosamine + G00012 <=> UDP + G00013 (R05983, EC 2.4.1.101). Catalysed by alpha-1,3-mannosyl-glycoprotein beta-1,2-N-acetylglucosaminyltransferase: mgat1a (144519275).
- (GalNAc)2 (GlcA)1 (S)2 <=> DWA-2. G12336 + H2O <=> DWA-2 + N-Acetylgalactosamine 4-sulfate (R07825, EC 3.2.1.35). Catalysed by hyaluronoglucosaminidase: hyal2b, hyal6, hyal4.
- Dopamine <=> 3,4-Dihydroxyphenylacetaldehyde. Dopamine + H2O + Oxygen <=> 3,4-Dihydroxyphenylacetaldehyde + Ammonia + Hydrogen peroxide (R04300, EC 1.4.3.21, 1.4.3.4). Catalysed by monoamine oxidase: maoa; primary-amine oxidase: aoc2.
- Dopamine <=> 3-Methoxytyramine. S-Adenosyl-L-methionine + Dopamine <=> S-Adenosyl-L-homocysteine + 3-Methoxytyramine (R04301, EC 2.1.1.6). Catalysed by catechol O-methyltransferase: tomt (144512993), comtb (144516474).
- 3-Methoxytyramine <=> 3-Methoxy-4-hydroxyphenylacetaldehyde. 3-Methoxytyramine + H2O + Oxygen <=> 3-Methoxy-4-hydroxyphenylacetaldehyde + Hydrogen peroxide + Ammonia (R04890, EC 1.4.3.4). Catalysed by monoamine oxidase: maoa.
- 3-Methoxy-4-hydroxyphenylacetaldehyde <=> Homovanillate. 3-Methoxy-4-hydroxyphenylacetaldehyde + NAD+ + H2O <=> Homovanillate + NADH + H+ (R04888, EC 1.2.1.5). Catalysed by aldehyde dehydrogenase (NAD(P)+): aldh3b4.
- Homovanillate <=> 3,4-Dihydroxyphenylacetate. S-Adenosyl-L-methionine + 3,4-Dihydroxyphenylacetate <=> S-Adenosyl-L-homocysteine + Homovanillate (R03304, EC 2.1.1.6). Catalysed by catechol O-methyltransferase: tomt, comtb.
- 3-Methoxy-4-hydroxyphenylacetaldehyde <=> Homovanillate. 3-Methoxy-4-hydroxyphenylacetaldehyde + NADP+ + H2O <=> Homovanillate + NADPH + H+ (R04889, EC 1.2.1.5). Catalysed by aldehyde dehydrogenase (NAD(P)+): aldh3b4.
- gamma-L-Glutamyl-L-cysteine <=> 5-Oxoproline + L-Cysteine (R02743, EC 4.3.2.9). Catalysed by gamma-glutamylcyclotransferase: ggctb (144519078).
- 5-Oxoproline <=> L-Glutamate. ATP + 5-Oxoproline + 2 H2O <=> ADP + Orthophosphate + L-Glutamate (R00251, EC 3.5.2.9). Catalysed by 5-oxoprolinase (ATP-hydrolysing): oplah (144537264).
- Propanoate <=> Propanoyl-CoA. ATP + Propanoate + CoA <=> AMP + Diphosphate + Propanoyl-CoA (R00925, EC 6.2.1.1, 6.2.1.17). Catalysed by acetyl-CoA synthetase: 144520439, acss2l, 144533045, acss1; propionyl-CoA synthetase: acss3 (144512012).
- D-Tagatose 6-phosphate <=> D-Tagatose 1,6-bisphosphate. D-Tagatose 6-phosphate + ATP <=> D-Tagatose 1,6-bisphosphate + ADP (R03236, EC 2.7.1.11). Catalysed by 6-phosphofructokinase 1: pfkmb, pfkma, pfkla, 144526132, 144536847.
- D-Tagatose 6-phosphate <=> D-Tagatose 1,6-bisphosphate. CTP + D-Tagatose 6-phosphate <=> CDP + D-Tagatose 1,6-bisphosphate (R03237, EC 2.7.1.11). Catalysed by 6-phosphofructokinase 1: pfkmb, pfkma, pfkla, 144526132, 144536847.
- D-Tagatose 6-phosphate <=> D-Tagatose 1,6-bisphosphate. UTP + D-Tagatose 6-phosphate <=> UDP + D-Tagatose 1,6-bisphosphate (R03238, EC 2.7.1.11). Catalysed by 6-phosphofructokinase 1: pfkmb, pfkma, pfkla, 144526132, 144536847.
- D-Tagatose 6-phosphate <=> D-Tagatose 1,6-bisphosphate. ITP + D-Tagatose 6-phosphate <=> IDP + D-Tagatose 1,6-bisphosphate (R03239, EC 2.7.1.11). Catalysed by 6-phosphofructokinase 1: pfkmb, pfkma, pfkla, 144526132, 144536847.
- myo-Inositol 4-phosphate <=> myo-Inositol. myo-Inositol 4-phosphate + H2O <=> myo-Inositol + Orthophosphate (R01186, EC 3.1.3.25). Catalysed by myo-inositol-1(or 4)-monophosphatase: 144537183.
- D-myo-Inositol 1,4,5-trisphosphate <=> 1D-myo-Inositol 1,3,4,5-tetrakisphosphate. 1D-myo-Inositol 1,3,4,5-tetrakisphosphate + H2O <=> D-myo-Inositol 1,4,5-trisphosphate + Orthophosphate (R03434, EC 3.1.3.62). Catalysed by multiple inositol-polyphosphate phosphatase / 2,3-bisphosphoglycerate 3-phosphatase: minpp1a, minpp1b.
- 1D-myo-Inositol 1,3,4,5-tetrakisphosphate <=> 1D-myo-Inositol 1,3,4-trisphosphate. ATP + 1D-myo-Inositol 1,3,4-trisphosphate <=> ADP + 1D-myo-Inositol 1,3,4,5-tetrakisphosphate (R03428, EC 2.7.1.159). Catalysed by inositol-1,3,4-trisphosphate 5/6-kinase / inositol-tetrakisphosphate 1-kinase: 144515669.
- 4-Aminobutyraldehyde <=> 4-Aminobutanoate. 4-Aminobutyraldehyde + NADP+ + H2O <=> 4-Aminobutanoate + NADPH + H+ (R01986, EC 1.2.1.3). Catalysed by aldehyde dehydrogenase family 9 member A1: aldh9a1b, 144527061.
- 4-Aminobutyraldehyde <=> 4-Aminobutanoate. 4-Aminobutyraldehyde + NAD+ + H2O <=> 4-Aminobutanoate + NADH + H+ (R02549, EC 1.2.1.3). Catalysed by aldehyde dehydrogenase family 9 member A1: aldh9a1b, 144527061.
- N-Methylputrescine <=> 1-Methylpyrrolinium. N-Methylputrescine + Oxygen + H+ <=> 1-Methylpyrrolinium + Hydrogen peroxide + Ammonia (R04027, EC 1.4.3.21). Catalysed by primary-amine oxidase: aoc2.
- Spermidine <=> Spermine. S-Adenosylmethioninamine + Spermidine <=> 5'-Methylthioadenosine + Spermine (R02869, EC 2.5.1.22). Catalysed by spermine synthase: sms (144527742).
- 5-Hydroxy-L-tryptophan <=> 5-Hydroxy-N-formylkynurenine. 5-Hydroxy-L-tryptophan + Oxygen <=> 5-Hydroxy-N-formylkynurenine (R02702, EC 1.13.11.52). Catalysed by indoleamine 2,3-dioxygenase: 144532221.
- L-Noradrenaline <=> 3,4-Dihydroxymandelaldehyde. L-Noradrenaline + H2O + Oxygen <=> 3,4-Dihydroxymandelaldehyde + Ammonia + Hydrogen peroxide (R02532, EC 1.4.3.4). Catalysed by monoamine oxidase: maoa.
- 3,4-Dihydroxymandelaldehyde <=> L-Adrenaline. L-Adrenaline + H2O + Oxygen <=> 3,4-Dihydroxymandelaldehyde + Methylamine + Hydrogen peroxide (R02919, EC 1.4.3.4). Catalysed by monoamine oxidase: maoa.
- L-Adrenaline <=> L-Metanephrine. S-Adenosyl-L-methionine + L-Adrenaline <=> S-Adenosyl-L-homocysteine + L-Metanephrine (R02920, EC 2.1.1.6). Catalysed by catechol O-methyltransferase: tomt, comtb.
- L-Metanephrine <=> 3-Methoxy-4-hydroxyphenylglycolaldehyde. L-Metanephrine + H2O + Oxygen <=> 3-Methoxy-4-hydroxyphenylglycolaldehyde + Hydrogen peroxide + Methylamine (R04894, EC 1.4.3.4). Catalysed by monoamine oxidase: maoa.
- 3-Methoxy-4-hydroxyphenylglycolaldehyde <=> 3-Methoxy-4-hydroxymandelate. 3-Methoxy-4-hydroxyphenylglycolaldehyde + NAD+ + H2O <=> 3-Methoxy-4-hydroxymandelate + NADH + H+ (R04891, EC 1.2.1.5). Catalysed by aldehyde dehydrogenase (NAD(P)+): aldh3b4.
- 3-Methoxy-4-hydroxyphenylglycolaldehyde <=> 3-Methoxy-4-hydroxymandelate. 3-Methoxy-4-hydroxyphenylglycolaldehyde + NADP+ + H2O <=> 3-Methoxy-4-hydroxymandelate + NADPH + H+ (R04892, EC 1.2.1.5). Catalysed by aldehyde dehydrogenase (NAD(P)+): aldh3b4.
- 3,4-Dihydroxymandelaldehyde <=> 3,4-Dihydroxyphenylethyleneglycol. 3,4-Dihydroxyphenylethyleneglycol + NAD+ <=> 3,4-Dihydroxymandelaldehyde + NADH + H+ (R04880, EC 1.1.1.1). Catalysed by S-(hydroxymethyl)glutathione dehydrogenase / alcohol dehydrogenase: 144524121.
- 3,4-Dihydroxyphenylethyleneglycol <=> 3-Methoxy-4-hydroxyphenylethyleneglycol. S-Adenosyl-L-methionine + 3,4-Dihydroxyphenylethyleneglycol <=> S-Adenosyl-L-homocysteine + 3-Methoxy-4-hydroxyphenylethyleneglycol (R04881, EC 2.1.1.6). Catalysed by catechol O-methyltransferase: tomt, comtb.
- 3,4-Dihydroxymandelaldehyde <=> 3,4-Dihydroxymandelate. 3,4-Dihydroxymandelaldehyde + NAD+ + H2O <=> 3,4-Dihydroxymandelate + NADH + H+ (R04882, EC 1.2.1.5). Catalysed by aldehyde dehydrogenase (NAD(P)+): aldh3b4.
- 3,4-Dihydroxymandelate <=> 3-Methoxy-4-hydroxymandelate. S-Adenosyl-L-methionine + 3,4-Dihydroxymandelate <=> S-Adenosyl-L-homocysteine + 3-Methoxy-4-hydroxymandelate (R04887, EC 2.1.1.6). Catalysed by catechol O-methyltransferase: tomt, comtb.
- 3,4-Dihydroxymandelaldehyde <=> 3,4-Dihydroxymandelate. 3,4-Dihydroxymandelaldehyde + NADP+ + H2O <=> 3,4-Dihydroxymandelate + NADPH + H+ (R04883, EC 1.2.1.5). Catalysed by aldehyde dehydrogenase (NAD(P)+): aldh3b4.
- L-Noradrenaline <=> L-Normetanephrine. S-Adenosyl-L-methionine + L-Noradrenaline <=> S-Adenosyl-L-homocysteine + L-Normetanephrine (R02534, EC 2.1.1.6). Catalysed by catechol O-methyltransferase: tomt, comtb.
- L-Normetanephrine <=> 3-Methoxy-4-hydroxyphenylglycolaldehyde. L-Normetanephrine + H2O + Oxygen <=> 3-Methoxy-4-hydroxyphenylglycolaldehyde + Ammonia + Hydrogen peroxide (R04893, EC 1.4.3.4). Catalysed by monoamine oxidase: maoa.
- 3'-Phosphoadenylyl sulfate <=> Adenylyl sulfate. 3'-Phosphoadenylyl sulfate + H2O <=> Adenylyl sulfate + Orthophosphate (R00508, EC 3.1.3.7). Catalysed by Golgi-resident PAP phosphatase: bpnt2 (144527013).
- D-Galactose <=> Galactitol. D-Galactose + NADH + H+ <=> Galactitol + NAD+ (R01093, EC 1.1.1.21). Catalysed by aldehyde reductase: 144537735.
- D-Galactose <=> Galactitol. D-Galactose + NADPH + H+ <=> Galactitol + NADP+ (R01095, EC 1.1.1.21). Catalysed by aldehyde reductase: 144537735.
- UDP-alpha-D-galactose <=> Lactose. UDP-alpha-D-galactose + D-Glucose <=> UDP + Lactose (R00503, EC 2.4.1.22). Catalysed by beta-1,4-galactosyltransferase 2: b4galt2.
- Lactose <=> alpha-D-Glucose + D-Galactose. Lactose + H2O <=> alpha-D-Glucose + D-Galactose (R01678, EC 3.2.1.108, 3.2.1.23). Catalysed by lactase-phlorizin hydrolase: 144525800; beta-galactosidase: glb1.
- Raffinose <=> Sucrose. Raffinose + H2O <=> D-Galactose + Sucrose (R01103, EC 3.2.1.22). Catalysed by alpha-galactosidase: gla (144524179).
- Melibiose <=> D-Glucose. Melibiose + H2O <=> D-Galactose + D-Glucose (R01101, EC 3.2.1.22). Catalysed by alpha-galactosidase: gla.
- D-Gal alpha 1->6D-Gal alpha 1->6D-Glucose <=> D-Galactose. D-Gal alpha 1->6D-Gal alpha 1->6D-Glucose + H2O <=> D-Galactose + Melibiose (R05549, EC 3.2.1.22). Catalysed by alpha-galactosidase: gla.
- Raffinose <=> Stachyose. Stachyose + H2O <=> Raffinose + D-Galactose (R03634, EC 3.2.1.22). Catalysed by alpha-galactosidase: gla.
- 1-Alkyl-2-acylglycerol <=> 1-Alkyl-2-acylglycerophosphoethanolamine. CDP-ethanolamine + 1-Alkyl-2-acylglycerol <=> CMP + 1-Alkyl-2-acylglycerophosphoethanolamine (R06364, EC 2.7.8.1). Catalysed by choline/ethanolamine phosphotransferase: cept1b.
- sn-Glycerol 3-phosphate <=> Glycerone phosphate. sn-Glycerol 3-phosphate + NAD+ <=> Glycerone phosphate + NADH + H+ (R00842, EC 1.1.1.8). Catalysed by glycerol-3-phosphate dehydrogenase (NAD+): gpd1c (144512891), gpd1b (144517126), gpd1l (144520036), 144521122.
- sn-Glycerol 3-phosphate <=> Glycerol. ATP + Glycerol <=> ADP + sn-Glycerol 3-phosphate (R00847, EC 2.7.1.30). Catalysed by glycerol kinase: 144512756.
- sn-Glycerol 3-phosphate <=> Glycerone phosphate. sn-Glycerol 3-phosphate + FAD <=> Glycerone phosphate + FADH2 (R00848, EC 1.1.5.3). Catalysed by glycerol-3-phosphate dehydrogenase: gpd2 (144512572).
- Acylglycerone phosphate <=> O-Alkylglycerone phosphate. Acylglycerone phosphate + Long-chain alcohol <=> O-Alkylglycerone phosphate + Long-chain acid anion (R04311, EC 2.5.1.26). Catalysed by alkyldihydroxyacetonephosphate synthase: agps (144525264).
- 1-Alkyl-2-acetyl-sn-glycerol <=> 2-Acetyl-1-alkyl-sn-glycero-3-phosphocholine. CDP-choline + 1-Alkyl-2-acetyl-sn-glycerol <=> CMP + 2-Acetyl-1-alkyl-sn-glycero-3-phosphocholine (R04321, EC 2.7.8.2). Catalysed by choline/ethanolamine phosphotransferase: cept1b.
- 2-Acetyl-1-alkyl-sn-glycero-3-phosphocholine <=> 1-Organyl-2-lyso-sn-glycero-3-phosphocholine. Acetyl-CoA + 1-Organyl-2-lyso-sn-glycero-3-phosphocholine <=> CoA + 2-Acetyl-1-alkyl-sn-glycero-3-phosphocholine (R03437, EC 2.3.1.67). Catalysed by lysophospholipid acyltransferase: lpcat4 (144534282).
- 1-Organyl-2-lyso-sn-glycero-3-phosphocholine <=> 1-Radyl-2-acyl-sn-glycero-3-phosphocholine. 1-Radyl-2-acyl-sn-glycero-3-phosphocholine + H2O <=> 1-Organyl-2-lyso-sn-glycero-3-phosphocholine + Carboxylate (R07387, EC 3.1.1.4). Catalysed by secretory phospholipase A2: pla2g12a, 144527429, pla2g10, 144531408; phospholipase B1, membrane-associated: 144533849; cytosolic phospholipase A2: pla2g4ab; calcium-independent phospholipase A2: pla2g6.
- 2-Acetyl-1-alkyl-sn-glycero-3-phosphocholine <=> 1-Organyl-2-lyso-sn-glycero-3-phosphocholine. 2-Acetyl-1-alkyl-sn-glycero-3-phosphocholine + H2O <=> 1-Organyl-2-lyso-sn-glycero-3-phosphocholine + Acetate (R04452, EC 3.1.1.47). Catalysed by platelet-activating factor acetylhydrolase IB subunit beta/gamma: pafah1b3 (144519416), pafah1b2 (144528087).
- 1,2-Diacyl-sn-glycerol <=> Phosphatidate. ATP + 1,2-Diacyl-sn-glycerol <=> ADP + Phosphatidate (R02240, EC 2.7.1.107). Catalysed by diacylglycerol kinase (ATP): dgki (144512255), 144513987, dgkab (144516709), dgkb (144518910), dgkaa (144521239), dgkg (144525594), dgkh (144525648), dgke (144527649), 144534514.
- N-Acetyl-D-glucosamine 6-phosphate <=> D-Glucosamine 6-phosphate. N-Acetyl-D-glucosamine 6-phosphate + H2O <=> D-Glucosamine 6-phosphate + Acetate (R02059, EC 3.5.1.25). Catalysed by N-acetylglucosamine-6-phosphate deacetylase: amdhd2 (144530273).
- cis-4-Hydroxy-D-proline <=> 1-Pyrroline-4-hydroxy-2-carboxylate. cis-4-Hydroxy-D-proline + Oxygen <=> 1-Pyrroline-4-hydroxy-2-carboxylate + Hydrogen peroxide (R04221, EC 1.4.3.3). Catalysed by D-amino-acid oxidase: 144518209.
- 3-(Methylthio)propanoate <=> 1,2-Dihydroxy-5-(methylthio)pent-1-en-3-one. 1,2-Dihydroxy-5-(methylthio)pent-1-en-3-one + Oxygen <=> 3-(Methylthio)propanoate + Formate + CO (R07363, EC 1.13.11.53). Catalysed by 1,2-dihydroxy-3-keto-5-methylthiopentene dioxygenase: adi1.
- Phytic acid <=> 1-Diphosinositol pentakisphosphate. ATP + Phytic acid <=> ADP + 1-Diphosinositol pentakisphosphate (R05799, EC 2.7.4.24). Catalysed by inositol-hexakisphosphate/diphosphoinositol-pentakisphosphate 1-kinase: ppip5k1a (144520741), ppip5k1b (144521935).
- 1-Diphosinositol pentakisphosphate <=> 1D-myo-Inositol 1,5-bis(diphosphate) 2,3,4,6-tetrakisphosphate. ATP + 1-Diphosinositol pentakisphosphate <=> ADP + 1D-myo-Inositol 1,5-bis(diphosphate) 2,3,4,6-tetrakisphosphate (R10548, EC 2.7.4.21). Catalysed by inositol-hexakisphosphate 5-kinase: 144516816.
- Phytic acid <=> 5-PP-InsP5. ATP + Phytic acid <=> ADP + 5-PP-InsP5 (R09087, EC 2.7.4.21). Catalysed by inositol-hexakisphosphate 5-kinase: 144516816.
- 5-PP-InsP5 <=> 1D-myo-Inositol 1,5-bis(diphosphate) 2,3,4,6-tetrakisphosphate. ATP + 5-PP-InsP5 <=> ADP + 1D-myo-Inositol 1,5-bis(diphosphate) 2,3,4,6-tetrakisphosphate (R08964, EC 2.7.4.24). Catalysed by inositol-hexakisphosphate/diphosphoinositol-pentakisphosphate 1-kinase: ppip5k1a, ppip5k1b.
- Calcidiol <=> Secalciferol. Calcidiol + 2 Reduced adrenal ferredoxin + 2 H+ + Oxygen <=> Secalciferol + 2 Oxidized adrenal ferredoxin + H2O (R09516, EC 1.14.15.16). Catalysed by vitamin D3 24-hydroxylase: cyp24a1 (144516289).
- Calcitriol <=> Calcitetrol. Calcitriol + 2 Reduced adrenal ferredoxin + 2 H+ + Oxygen <=> Calcitetrol + 2 Oxidized adrenal ferredoxin + H2O (R09515, EC 1.14.15.16). Catalysed by vitamin D3 24-hydroxylase: cyp24a1.
- 1-Acylglycerol <=> 1,2-Diacyl-sn-glycerol. Acyl-CoA + 1-Acylglycerol <=> CoA + 1,2-Diacyl-sn-glycerol (R03755, EC 2.3.1.22). Catalysed by 2-acylglycerol O-acyltransferase 2: mogat2 (144527833).
- 1-Acylglycerol <=> 1,2-Diacyl-sn-glycerol. 2,3-Dehydroacyl-CoA + 1-Acylglycerol <=> CoA + 1,2-Diacyl-sn-glycerol (R03756, EC 2.3.1.22). Catalysed by 2-acylglycerol O-acyltransferase 2: mogat2.
- Lactosylceramide <=> Globotriaosylceramide. H2O + Globotriaosylceramide <=> D-Galactose + Lactosylceramide (R05961, EC 3.2.1.22). Catalysed by alpha-galactosidase: gla.
- Monosialylgalactosylgloboside <=> V3(NeuAc)2-Gb5Cer. Monosialylgalactosylgloboside + CMP-N-acetylneuraminate <=> V3(NeuAc)2-Gb5Cer + CMP (R13175, EC 2.4.3.8). Catalysed by alpha-N-acetylneuraminate alpha-2,8-sialyltransferase (sialyltransferase 8A): st8sia1.
- Lactosylceramide <=> iGb3-Cer. UDP-D-galactose + Lactosylceramide <=> UDP + iGb3-Cer (R11320, EC 2.4.1.87). Catalysed by alpha-1,3-galactosyltransferase 2: 144517014.
- GM3 <=> GM2. UDP-N-acetyl-D-galactosamine + GM3 <=> UDP + GM2 (R05939, EC 2.4.1.92). Catalysed by (N-Acetylneuraminyl)-galactosylglucosylceramide N-acetylgalactosaminyltransferase: b4galnt1b (144516783).
- GM2 <=> GM1. UDP-D-galactose + GM2 <=> UDP + GM1 (R05941, EC 2.4.1.62). Catalysed by ganglioside galactosyltransferase: b3galt4 (144520326).
- GD1a <=> GT1a. CMP-N-acetylneuraminate + GD1a <=> CMP + GT1a (R05943, EC 2.4.3.-). Catalysed by alpha-N-acetyl-neuraminate alpha-2,8-sialyltransferase (sialyltransferase 8E): st8sia5.
- GM2 <=> GM1. GM1 + H2O <=> GM2 + D-Galactose (R06010, EC 3.2.1.23). Catalysed by beta-galactosidase: glb1.
- GD3 <=> GD2. UDP-N-acetyl-D-galactosamine + GD3 <=> UDP + GD2 (R05946, EC 2.4.1.92). Catalysed by (N-Acetylneuraminyl)-galactosylglucosylceramide N-acetylgalactosaminyltransferase: b4galnt1b.
- GD2 <=> GD1b. UDP-D-galactose + GD2 <=> UDP + GD1b (R05948, EC 2.4.1.62). Catalysed by ganglioside galactosyltransferase: b3galt4.
- GT1b <=> GQ1b. CMP-N-acetylneuraminate + GT1b <=> CMP + GQ1b (R05950, EC 2.4.99.-). Catalysed by alpha-N-acetyl-neuraminate alpha-2,8-sialyltransferase (sialyltransferase 8E): st8sia5.
- GT3 <=> GT2. UDP-N-acetyl-D-galactosamine + GT3 <=> UDP + GT2 (R05952, EC 2.4.1.92). Catalysed by (N-Acetylneuraminyl)-galactosylglucosylceramide N-acetylgalactosaminyltransferase: b4galnt1b.
- GT2 <=> GT1c. UDP-D-galactose + GT2 <=> UDP + GT1c (R05953, EC 2.4.1.62). Catalysed by ganglioside galactosyltransferase: b3galt4.
- Choline phosphate <=> Choline. Choline phosphate + H2O <=> Choline + Orthophosphate (R06871, EC 3.1.3.75). Catalysed by phosphoethanolamine/phosphocholine phosphatase: phospho1 (144530602).
- Phosphatidylethanolamine <=> Phosphatidate. Phosphatidylethanolamine + H2O <=> Ethanolamine + Phosphatidate (R02051, EC 3.1.4.4). Catalysed by phospholipase D1/2: pld2, pld1a, 144537531; phospholipase D3/4: pld3.
- Phosphatidylethanolamine <=> Phosphatidylserine. Phosphatidylethanolamine + L-Serine <=> Phosphatidylserine + Ethanolamine (R07376, EC 2.7.8.29). Catalysed by phosphatidylserine synthase 2: ptdss2 (144522410).
- CDP-diacylglycerol <=> Phosphatidylglycerophosphate. CDP-diacylglycerol + sn-Glycerol 3-phosphate <=> CMP + Phosphatidylglycerophosphate (R01801, EC 2.7.8.5). Catalysed by CDP-diacylglycerol---glycerol-3-phosphate 3-phosphatidyltransferase: pgs1 (144536075).
- D-Glucose 6-phosphate <=> D-Glucose. ATP + D-Glucose <=> ADP + D-Glucose 6-phosphate (R00299, EC 2.7.1.2). Catalysed by glucokinase: gck.
- D-Glucose 6-phosphate <=> D-Glucose. D-Glucose 6-phosphate + H2O <=> D-Glucose + Orthophosphate (R00303, EC 3.1.3.9). Catalysed by glucose-6-phosphatase: g6pc1a.2, g6pc1a.1, g6pc3.
- D-Glucose 6-phosphate <=> 1D-myo-Inositol 3-phosphate (R07324, EC 5.5.1.4). Catalysed by myo-inositol-1-phosphate synthase: 144535253.
- D-Ornithine <=> 5-Amino-2-oxopentanoic acid. D-Ornithine + H2O + Oxygen <=> 5-Amino-2-oxopentanoic acid + Ammonia + Hydrogen peroxide (R02457, EC 1.4.3.3). Catalysed by D-amino-acid oxidase: 144518209.
- Lactosylceramide <=> Glucosylceramide. Lactosylceramide + H2O <=> Glucosylceramide + D-Galactose (R03355, EC 3.2.1.23). Catalysed by beta-galactosidase: glb1.
- Lactosylceramide <=> GA2. UDP-N-acetyl-D-galactosamine + Lactosylceramide <=> UDP + GA2 (R05938, EC 2.4.1.92). Catalysed by (N-Acetylneuraminyl)-galactosylglucosylceramide N-acetylgalactosaminyltransferase: b4galnt1b.
- GA2 <=> Asialo-GM1. UDP-D-galactose + GA2 <=> UDP + Asialo-GM1 (R05956, EC 2.4.1.62). Catalysed by ganglioside galactosyltransferase: b3galt4.
- GM1b <=> GD1c. CMP-N-acetylneuraminate + GM1b <=> CMP + GD1c (R05958). Catalysed by alpha-N-acetyl-neuraminate alpha-2,8-sialyltransferase (sialyltransferase 8E): st8sia5.
- Lactosylceramide <=> Lactosylceramide sulfate. 3'-Phosphoadenylyl sulfate + Lactosylceramide <=> Adenosine 3',5'-bisphosphate + Lactosylceramide sulfate (R12960, EC 2.8.2.11). Catalysed by galactosylceramide sulfotransferase: gal3st1a.
- Lactosylceramide sulfate <=> Gangliotriaosylceramide-II3 sulfate. UDP-N-acetyl-D-galactosamine + Lactosylceramide sulfate <=> UDP + Gangliotriaosylceramide-II3 sulfate (R12962, EC 2.4.1.92). Catalysed by (N-Acetylneuraminyl)-galactosylglucosylceramide N-acetylgalactosaminyltransferase: b4galnt1b.
- Lactosylceramide <=> Lactosylceramide sulfate. Lactosylceramide sulfate + H2O <=> Lactosylceramide + Sulfate (R12961, EC 3.1.6.8). Catalysed by arylsulfatase A: arsa.
- Glutathione <=> Cys-Gly. Glutathione + H2O <=> Cys-Gly + L-Glutamate (R00494, EC 3.4.19.13). Catalysed by gamma-glutamyltranspeptidase / glutathione hydrolase: ggt7 (144520993); gamma-glutamyltranspeptidase / glutathione hydrolase / leukotriene-C4 hydrolase: ggt1a (144517942).
- Cys-Gly <=> Glycine + L-Cysteine. Cys-Gly + H2O <=> L-Cysteine + Glycine (R00899, EC 3.4.11.1). Catalysed by leucyl aminopeptidase: 144518412.
- Glutathione <=> (5-L-Glutamyl)-L-amino acid. Glutathione + L-Amino acid <=> Cys-Gly + (5-L-Glutamyl)-L-amino acid (R01262, EC 2.3.2.2). Catalysed by gamma-glutamyltranspeptidase / glutathione hydrolase: ggt7; gamma-glutamyltranspeptidase / glutathione hydrolase / leukotriene-C4 hydrolase: ggt1a.
- (5-L-Glutamyl)-L-amino acid <=> 5-Oxoproline. (5-L-Glutamyl)-L-amino acid <=> 5-Oxoproline + L-Amino acid (R03749, EC 4.3.2.9). Catalysed by gamma-glutamylcyclotransferase: ggctb.
- Glutathione <=> R-S-Glutathione. RX + Glutathione <=> Halide + R-S-Glutathione (R03522, EC 2.5.1.18). Catalysed by glutathione S-transferase kappa 1: 144519530; glutathione transferase: lancl1 (144512840).
- R-S-Glutathione <=> R-S-Cysteinylglycine. R-S-Glutathione + H2O <=> R-S-Cysteinylglycine + L-Glutamate (R03916, EC 2.3.2.2). Catalysed by gamma-glutamyltranspeptidase / glutathione hydrolase: ggt7; gamma-glutamyltranspeptidase / glutathione hydrolase / leukotriene-C4 hydrolase: ggt1a.
- R-S-Cysteinylglycine <=> S-Substituted L-cysteine. R-S-Cysteinylglycine + H2O <=> S-Substituted L-cysteine + Glycine (R04951, EC 3.4.11.1). Catalysed by leucyl aminopeptidase: 144518412.
- Glutathione disulfide <=> Glutathione. 2 Glutathione + NADP+ <=> Glutathione disulfide + NADPH + H+ (R00115, EC 1.8.1.7). Catalysed by glutathione reductase (NADPH): gsr (144524155).
- Glutathione <=> 5-Oxoproline + Cys-Gly. Glutathione <=> Cys-Gly + 5-Oxoproline (R11861, EC 4.3.2.7). Catalysed by glutathione-specific gamma-glutamylcyclotransferase: chac1 (144533876), 144535542, chac2 (144536500).
- Glutathione disulfide <=> Glutathione. Hydrogen peroxide + 2 Glutathione <=> Glutathione disulfide + 2 H2O (R00274, EC 1.11.1.9). Catalysed by glutathione peroxidase: gpx1b (144516826), 144516958, gpx8 (144518484), gpx7 (144523032), gpx2 (144535524), gpx9 (144536237).
- Glutathione disulfide <=> Glutathione. Insulin + 2 Glutathione <=> Reduced insulin + Glutathione disulfide (R02824, EC 1.8.4.2). Catalysed by protein-disulfide reductase (glutathione): txndc12 (144526757).
- Glutathione disulfide <=> Glutathione. Protein dithiol + Glutathione disulfide <=> Protein disulfide + 2 Glutathione (R03915, EC 1.8.4.2). Catalysed by protein-disulfide reductase (glutathione): txndc12.
- Glutathione disulfide <=> Glutathione. 2 Glutathione + ROOH <=> Glutathione disulfide + H2O + ROH (R12578, EC 1.11.1.27). Catalysed by peroxiredoxin 6: prdx6, 144526858.
- Lc4Cer <=> 3'-isoLM1. CMP-N-acetylneuraminate + Lc4Cer <=> CMP + 3'-isoLM1 (R06153, EC 2.4.3.6). Catalysed by N-acetyllactosaminide alpha-2,3-sialyltransferase (sialyltransferase 6): st3gal3a (144523730), st3gal3b (144526192).
- Paragloboside <=> nLc5Cer. UDP-N-acetyl-D-glucosamine + Paragloboside <=> UDP + nLc5Cer (R05975, EC 2.4.1.149). Catalysed by N-acetyllactosaminide beta-1,3-N-acetylglucosaminyltransferase: 144531053, b3gnt2b (144532003).
- nLc5Cer <=> nLc6Cer. UDP-D-galactose + nLc5Cer <=> UDP + nLc6Cer (R06033, EC 2.4.1.-). Catalysed by beta-1,4-galactosyltransferase 3: 144519298.
- IV2Fuc-nLc4Cer <=> III3,IV2Fuc-nLc4Cer. GDP-L-fucose + IV2Fuc-nLc4Cer <=> GDP + III3,IV2Fuc-nLc4Cer (R06095, EC 2.4.1.152). Catalysed by 4-galactosyl-N-acetylglucosaminide 3-alpha-L-fucosyltransferase: fut9a (144535274).
- Paragloboside <=> III3Fuc-nLc4Cer. GDP-L-fucose + Paragloboside <=> GDP + III3Fuc-nLc4Cer (R06025, EC 2.4.1.152). Catalysed by 4-galactosyl-N-acetylglucosaminide 3-alpha-L-fucosyltransferase: fut9a.
- Dolichyl diphosphate <=> Dolichyl phosphate. Dolichyl diphosphate + H2O <=> Dolichyl phosphate + Orthophosphate (R01004, EC 3.6.1.43). Catalysed by dolichyldiphosphatase: dolpp1 (144531585).
- Pyridoxal <=> Pyridoxal phosphate. Pyridoxal phosphate + H2O <=> Pyridoxal + Orthophosphate (R00173, EC 3.1.3.74). Catalysed by pyridoxal phosphatase: pdxp.
- P1,P3-Bis(5'-adenosyl) triphosphate <=> ADP. P1,P3-Bis(5'-adenosyl) triphosphate + H2O <=> ADP + AMP (R00187, EC 3.6.1.29). Catalysed by bis(5'-adenosyl)-triphosphatase: fhit (144516338).
- L-Asparagine <=> L-Aspartate. L-Asparagine + H2O <=> L-Aspartate + Ammonia (R00485, EC 3.5.1.1). Catalysed by L-asparaginase / beta-aspartyl-peptidase: asrgl1 (144532380), 144532525.
- L-Asparagine <=> L-Aspartate. ATP + L-Aspartate + L-Glutamine + H2O <=> AMP + Diphosphate + L-Asparagine + L-Glutamate (R00578, EC 6.3.5.4). Catalysed by asparagine synthase (glutamine-hydrolysing): asns (144528905).
- IDP <=> IMP. IDP + H2O <=> IMP + Orthophosphate (R00961, EC 3.6.1.6). Catalysed by ectonucleoside triphosphate diphosphohydrolase 5/6: entpd5a; soluble calcium-activated nucleotidase 1: cant1a; ectonucleoside triphosphate diphosphohydrolase 4: entpd4.
- ITP <=> IDP. ATP + IDP <=> ADP + ITP (R00722, EC 2.7.4.6). Catalysed by nucleoside-diphosphate kinase: nme7, 144530400, nme2a.
- Ethanol <=> Acetaldehyde. Ethanol + NADP+ <=> Acetaldehyde + NADPH + H+ (R00746, EC 1.1.1.2). Catalysed by alcohol dehydrogenase (NADP+): akr1a1a, akr1a1b.
- Ethanol <=> Acetaldehyde. Ethanol + NAD+ <=> Acetaldehyde + NADH + H+ (R00754, EC 1.1.1.1). Catalysed by S-(hydroxymethyl)glutathione dehydrogenase / alcohol dehydrogenase: 144524121.
- P1,P4-Bis(5'-uridyl) tetraphosphate <=> UTP. P1,P4-Bis(5'-uridyl) tetraphosphate + H2O <=> UTP + UMP (R00969, EC 3.6.1.17). Catalysed by bis(5'-nucleosidyl)-tetraphosphatase: nudt2.
- D-Ribose <=> D-Ribose 5-phosphate. ATP + D-Ribose <=> ADP + D-Ribose 5-phosphate (R01051, EC 2.7.1.15). Catalysed by ribokinase: rbks (144535698).
- ADP-ribose <=> D-Ribose 5-phosphate. ADP-ribose + H2O <=> AMP + D-Ribose 5-phosphate (R01054, EC 3.6.1.13). Catalysed by ADP-ribose diphosphatase / 8-oxo-dGDP phosphatase / ADP-D-ribose pyrophosphorylase: nudt5 (144512379).
- P1,P4-Bis(5'-guanosyl) tetraphosphate <=> GTP. P1,P4-Bis(5'-guanosyl) tetraphosphate + H2O <=> GTP + GMP (R01232, EC 3.6.1.17). Catalysed by bis(5'-nucleosidyl)-tetraphosphatase: nudt2.
- 2-Oxosuccinamate <=> Oxaloacetate. 2-Oxosuccinamate + H2O <=> Oxaloacetate + Ammonia (R00348, EC 3.5.1.3). Catalysed by omega-amidase: nit2.
- Acyl-[acyl-carrier protein] <=> trans-2,3-Dehydroacyl-[acyl-carrier protein]. Acyl-[acyl-carrier protein] + NADP+ <=> trans-2,3-Dehydroacyl-[acyl-carrier protein] + NADPH + H+ (R01404, EC 1.3.1.-). Catalysed by fatty acid synthase, animal type: fasn; mitochondrial enoyl-[acyl-carrier protein] reductase / trans-2-enoyl-CoA reductase: mecr.
- D-Xylose <=> D-Xylonolactone. D-Xylose + NADP+ <=> D-Xylonolactone + NADPH + H+ (R01430, EC 1.1.1.179). Catalysed by dihydrodiol dehydrogenase / D-xylose 1-dehydrogenase (NADP): dhdh.2 (144519504).
- D-Xylose <=> Xylitol. Xylitol + NADP+ <=> D-Xylose + NADPH + H+ (R01431, EC 1.1.1.21). Catalysed by aldehyde reductase: 144537735.
- Cob(I)alamin <=> Cobamide coenzyme. ATP + Cob(I)alamin <=> Triphosphate + Cobamide coenzyme (R01492, EC 2.5.1.17). Catalysed by cob(I)alamin adenosyltransferase: mmab.
- Deoxycytidine <=> dCMP. dCMP + H2O <=> Deoxycytidine + Orthophosphate (R01664, EC 3.1.3.5, 3.1.3.89). Catalysed by 5'-nucleotidase: nt5c1aa, 144531364, nt5c2a, 144533410, nt5c2b, 144535603, nt5m; 5'-deoxynucleotidase: hddc2.
- Deoxycytidine <=> dCMP. ATP + Deoxycytidine <=> ADP + dCMP (R01666, EC 2.7.1.74). Catalysed by deoxycitidine/deoxyadenosine/deoxyguanosine kinase: dck.
- Pyridoxal <=> 4-Pyridoxate. Pyridoxal + Oxygen + H2O <=> 4-Pyridoxate + Hydrogen peroxide (R01709, EC 1.2.3.1). Catalysed by aldehyde oxidase: aox6.
- Pyridoxal <=> Pyridoxamine. Pyridoxamine + H2O + Oxygen <=> Pyridoxal + Ammonia + Hydrogen peroxide (R01710, EC 1.4.3.5). Catalysed by pyridoxamine 5'-phosphate oxidase: pnpo.
- Pyridoxal <=> Pyridoxine. Pyridoxine + Oxygen <=> Pyridoxal + Hydrogen peroxide (R01711, EC 1.4.3.5). Catalysed by pyridoxamine 5'-phosphate oxidase: pnpo.
- (R)-S-Lactoylglutathione <=> (R)-Lactate. (R)-S-Lactoylglutathione + H2O <=> Glutathione + (R)-Lactate (R01736, EC 3.1.2.6). Catalysed by hydroxyacylglutathione hydrolase: 144530220.
- D-Sorbitol <=> alpha-D-Glucose. D-Sorbitol + NADP+ <=> alpha-D-Glucose + NADPH + H+ (R01787, EC 1.1.1.21). Catalysed by aldehyde reductase: 144537735.
- Imidazole-4-acetaldehyde <=> Imidazole-4-acetate. Imidazole-4-acetaldehyde + NAD+ + H2O <=> Imidazole-4-acetate + NADH + H+ (R04065, EC 1.2.1.3). Catalysed by aldehyde dehydrogenase family 9 member A1: aldh9a1b, 144527061.
- N-Methylhistamine <=> Methylimidazole acetaldehyde. N-Methylhistamine + H2O + Oxygen <=> Methylimidazole acetaldehyde + Ammonia + Hydrogen peroxide (R04674, EC 1.4.3.4). Catalysed by monoamine oxidase: maoa.
- Methylimidazole acetaldehyde <=> Methylimidazoleacetic acid. Methylimidazole acetaldehyde + NAD+ + H2O <=> Methylimidazoleacetic acid + NADH + H+ (R04996, EC 1.2.1.5). Catalysed by aldehyde dehydrogenase (NAD(P)+): aldh3b4.
- Prostaglandin H2 <=> Prostaglandin G2. Prostaglandin H2 + Acceptor + H2O <=> Prostaglandin G2 + Reduced acceptor (R00073, EC 1.14.99.1). Catalysed by prostaglandin-endoperoxide synthase 1: ptgs1 (144518539), 144530906; prostaglandin-endoperoxide synthase 2: ptgs2b (144523186).
- Prostaglandin G2 <=> Arachidonate. Arachidonate + 2 Oxygen <=> Prostaglandin G2 (R01590, EC 1.14.99.1). Catalysed by prostaglandin-endoperoxide synthase 1: ptgs1, 144530906; prostaglandin-endoperoxide synthase 2: ptgs2b.
- Arachidonate <=> Phosphatidylcholine. Phosphatidylcholine + H2O <=> 1-Acyl-sn-glycero-3-phosphocholine + Arachidonate (R01317, EC 3.1.1.4). Catalysed by secretory phospholipase A2: pla2g12a, 144527429, pla2g10, 144531408; phospholipase B1, membrane-associated: 144533849; cytosolic phospholipase A2: pla2g4ab; calcium-independent phospholipase A2: pla2g6.
- Nicotinamide-beta-riboside <=> Nicotinamide D-ribonucleotide. Nicotinamide D-ribonucleotide + H2O <=> Nicotinamide-beta-riboside + Orthophosphate (R02323, EC 3.1.3.5). Catalysed by 5'-nucleotidase: nt5c1aa, 144531364, nt5c2a, 144533410, nt5c2b, 144535603, nt5m.
- Nicotinamide D-ribonucleotide <=> NAD+. NAD+ + H2O <=> AMP + Nicotinamide D-ribonucleotide (R00103, EC 3.6.1.22, 3.6.1.9). Catalysed by ectonucleotide pyrophosphatase/phosphodiesterase family member 1/3: 144529255; NAD+ diphosphatase: nudt12.
- Nicotinamide D-ribonucleotide <=> NAD+. ATP + Nicotinamide D-ribonucleotide <=> Diphosphate + NAD+ (R00137, EC 2.7.7.1, 2.7.7.18). Catalysed by nicotinamide mononucleotide adenylyltransferase: rbp1.1, 144527217.
- Nicotinamide D-ribonucleotide <=> Nicotinamide. Nicotinamide D-ribonucleotide + Diphosphate <=> Nicotinamide + 5-Phospho-alpha-D-ribose 1-diphosphate (R01271, EC 2.4.2.12). Catalysed by nicotinamide phosphoribosyltransferase: nampt2 (144517286), nampt1 (144537715).
- Bilirubin <=> Biliverdin. Bilirubin + NAD+ <=> Biliverdin + NADH + H+ (R02391, EC 1.3.1.24). Catalysed by biliverdin reductase: blvra (144527078).
- Bilirubin <=> Biliverdin. Bilirubin + NADP+ <=> Biliverdin + NADPH + H+ (R02393, EC 1.3.1.24). Catalysed by biliverdin reductase: blvra.
- Deoxyuridine <=> dUMP. ATP + Deoxyuridine <=> ADP + dUMP (R02099, EC 2.7.1.21). Catalysed by thymidine kinase: tk1.
- Deoxyuridine <=> dUMP. dUMP + H2O <=> Deoxyuridine + Orthophosphate (R02102, EC 3.1.3.5, 3.1.3.89). Catalysed by 5'-nucleotidase: nt5c1aa, 144531364, nt5c2a, 144533410, nt5c2b, 144535603, nt5m; 5'-deoxynucleotidase: hddc2.
- Deoxyuridine <=> Uracil. Deoxyuridine + Orthophosphate <=> Uracil + 2-Deoxy-D-ribose 1-phosphate (R02484, EC 2.4.2.3). Catalysed by uridine phosphorylase: upp1, upp2.
- (R)-Lactaldehyde <=> Methylglyoxal. (R)-Lactaldehyde + NAD+ <=> Methylglyoxal + NADH + H+ (R02527, EC 1.1.1.79). Catalysed by glyoxylate/hydroxypyruvate reductase: grhprb, grhpra.
- (R)-S-Lactoylglutathione <=> Methylglyoxal. (R)-S-Lactoylglutathione <=> Glutathione + Methylglyoxal (R02530, EC 4.4.1.5). Catalysed by lactoylglutathione lyase: glo1 (144536014).
